superpathway of chorismate metabolism in an organism or community that the file does not name
Subsystem of bin20.fa_assembly.RAST.mdl (vicru93/Community-scale-metabolic-modelling-in-AD), a genome-scale metabolic model of an organism or community that the file does not name. It holds 4 reactions and 1 gene.
The model file names no subsystems; reactions are grouped by the subsystem or pathway that their identifiers have in BiGG, VMH, KEGG or MetaCyc, so a group may be only a fragment of its pathway.

1. GTP 7,8-8,9-dihydrolase, EC 3.5.4.16
   H2O + GTP -> Formate + H+ + 7,8-Dihydroneopterin 3'-triphosphate  (cytosol)
   Genes: bin20.fa_assembly.RAST.CDS.656

2. 1,4-dihydroxy-2-naphthoate octaprenyltransferase, EC 2.5.1.74
   1-4-Dihydroxy-2-naphthoate + Farnesylfarnesylgeraniol -> CO2 + PPi + 2-Demethylmenaquinol 8  (cytosol)

3. 5-demethylubiquinone-8 methyltransferase, EC 2.1.1.64
   2-Octaprenyl-3-methyl-5-hydroxy-6-methoxy-1,4-benzoquinol + S-Adenosyl-L-methionine -> S-Adenosyl-homocysteine + H+ + Ubiquinol-8  (cytosol)

4. 2-Octaprenyl-6-methoxy-benzoquinol methylase, EC 2.1.1.201
   S-Adenosyl-L-methionine + 2-Octaprenyl-6-methoxy-1,4-benzoquinol -> S-Adenosyl-homocysteine + H+ + 2-Octaprenyl3-methyl-6-methoxy- 1,4-benzoquinol  (cytosol)